Glycine, serine, alanine, and threonine metabolism in Microbacterium humi DSM 21799
Subsystem of EMBL GEMs Microbacterium humi DSM 21799, a genome-scale metabolic model of Microbacterium humi DSM 21799. It holds 3 reactions and 3 genes.
The model file names no subsystems; reactions are grouped by the subsystem or pathway that their identifiers have in BiGG, VMH, KEGG or MetaCyc, so a group may be only a fragment of its pathway.

1. HSDx, EC 1.1.1.3
   L-Homoserine + NAD+ <=> L-Aspartate 4-semialdehyde + H+ + NADH  (cytosol)
   Genes: WP_091181646.1 or WP_091184713.1

2. L-allo-Threonine Aldolase (THRA2i), EC 4.1.2.5
   L-Allo-threonine => Acetaldehyde + Glycine  (cytosol)
   Genes: WP_091182714.1

3. Threonine aldolase (THRAi), EC 4.1.2.5
   L-Threonine => Acetaldehyde + Glycine  (cytosol)
   Genes: WP_091182714.1

Genes: WP_091181646.1, WP_091184713.1, WP_091182714.1